Path2Models BMID000000142153: Porphyrin and chlorophyll metabolism
Organism: Felis catus
23 reactions and 28 genes.
The model assigns no subsystems; reactions are grouped by the KEGG pathway of their KEGG reaction, so a group may be only a fragment of its pathway. Arrows are two-way because the pipeline did not curate directions.

- H(+) + glycine + succinyl-CoA(5-) <-> CoA + CO(2) + 5-aminolevulinate in the intracellular. succinyl-CoA:glycine C-succinyltransferase (decarboxylating) (EC 2.3.1.37), encoded by ALAS1 or ALAS2. KEGG R00830.
- H(+) + 2 H2O + porphobilinogen(1-) <-> 2 5-aminolevulinate in the intracellular. 5-aminolevulinate hydro-lyase (adding 5-aminolevulinate and cyclizing; porphobilinogen-forming) (EC 4.2.1.24), encoded by ALAD. KEGG R00036.
- 2 H(+) + dioxygen + coproporphyrinogen III(4-) <-> 2 CO(2) + 2 H2O + protoporphyrinogen(2-) in the intracellular. Coproporphyrinogen:oxygen oxidoreductase(decarboxylating) (EC 1.3.3.3), encoded by CPOX. KEGG R03220.
- 4 H(+) + uroporphyrinogen III(8-) <-> 4 CO(2) + coproporphyrinogen III(4-) in the intracellular. Uroporphyrinogen-III carboxy-lyase (EC 4.1.1.37), encoded by UROD. KEGG R03197.
- 4 H(+) + uroporphyrinogen I <-> 4 CO(2) + coproporphyrinogen I in the intracellular. Uroporphyrinogen I carboxy-lyase (EC 4.1.1.37), encoded by UROD. KEGG R04972.
- 2 CO(2) + 2 5'-deoxyadenosine + protoporphyrinogen(2-) + 2 L-methionine zwitterion <-> 2 S-adenosyl-L-methionine + coproporphyrinogen III(4-) in the intracellular. coproporphyrinogen-III:S-adenosyl-L-methionine oxidoreductase(decarboxylating) (EC 1.3.99.22), encoded by CPOX. KEGG R06895.
- 3 hydrogen peroxide + Protoporphyrin <-> protoporphyrinogen(2-) + 3 dioxygen in the intracellular. protoporphyrinogen-IX:oxygen oxidoreductase (EC 1.3.3.4), encoded by PPOX. KEGG R03222.
- 4 H(+) + 4 Fe(2+) + dioxygen <-> 4 Fe(3+) + 2 H2O in the intracellular. Fe(II):oxygen oxidoreductase (EC 1.16.3.1), encoded by CPHL1 or FTL or FTH1. KEGG R00078.
- Fe(3+) + 3 H2O + carbon monoxide(1+) + biliverdin(2-) + FAD + globin <-> FADH2 + 3 dioxygen + hemoglobin in the intracellular. Hemoglobin:oxygen oxidoreductase (alpha-methylene-oxydizing, hydroxylating) (EC 1.14.99.3), encoded by HMOX1 or HMOX2. KEGG R03683.
- Protoporphyrin + 3 Menaquinol <-> protoporphyrinogen(2-) + 3 Menaquinone in the intracellular. protoporphyrinogen IX:menaquinone oxidoreductase (EC 1.3.5.3), encoded by PPOX. KEGG R09489.
- H(+) + NADH(2-) + biliverdin(2-) <-> bilirubin(2-) + NAD(+) in the intracellular. Bilirubin:NAD+ oxidoreductase (EC 1.3.1.24), encoded by BLVRA or BLVRB. KEGG R02391.
- bilirubin(2-) + 2 UDP-alpha-D-glucuronate(3-) <-> bis(beta-glucosyluronate)bilirubin + 2 UDP in the intracellular. UDPglucuronate beta-D-glucuronosyltransferase(acceptor-unspecific) (EC 2.4.1.17), encoded by LOC101087059 or LOC101087662 or LOC101098790 or UGT1A1 or UGT1A3. KEGG R02389.
- bis(beta-glucosyluronate)bilirubin + 2 H2O + 3 AH2 <-> 2 D-glucopyranuronate + 3 an oxidized electron acceptor + D-Urobilinogen in the intracellular. Bilirubin beta-diglucuronide glucuronosohydrolase (EC 1.-.-.-, 3.2.1.31), encoded by GUSB. KEGG R04979.
- H(+) + biliverdin(2-) + NADPH <-> NADP(+) + bilirubin(2-) in the intracellular. Bilirubin:NADP+ oxidoreductase (EC 1.3.1.24), encoded by BLVRA or BLVRB. KEGG R02393.
- holocytochrome c <-> heme b + Apocytochrome c in the intracellular. Cytochrome c apocytochrome-c-lyase (EC 4.4.1.17), encoded by HCCS. KEGG R02480.
- H2O + heme b + Farnesyl diphosphate <-> diphosphate(3-) + ferroheme o in the intracellular. protoheme IX farnesyltransferase (EC 2.5.1.-), encoded by COX10. KEGG R07411.
- ferroheme o <-> heme a in the intracellular. R07412, encoded by COX15. KEGG R07412.
- ATP + L-glutamate + tRNA(Glu) <-> diphosphate(3-) + AMP + L-glutamyl-tRNA(Glu) in the intracellular. L-glutamate:tRNA(Glu) ligase (AMP-forming) (EC 6.1.1.17, 6.1.1.24), encoded by EPRS1 or EARS2. KEGG R05578.
- 2 H(+) + heme b <-> Fe(2+) + Protoporphyrin in the intracellular. protoheme ferro-lyase (protoporphyrin-forming) (EC 4.99.1.1), encoded by FECH. KEGG R00310.
- H2O + uroporphyrinogen III(8-) <-> preuroporphyrinogen(8-) in the intracellular. Hydroxymethylbilane hydro-lyase(cyclizing) (EC 4.2.1.75), encoded by UROS. KEGG R03165.
- H2O + 4 porphobilinogen(1-) <-> 4 NH4(+) + preuroporphyrinogen(8-) in the intracellular. porphobilinogen:(4-[2-carboxyethyl]-3-[carboxymethyl]pyrrol-2-yl)methyltransferase (hydrolysing) (EC 2.5.1.61, 4.2.1.24, 4.3.1.8), encoded by HMBS. KEGG R00084.
- H(+) + ATP + Cob(I)yrinate a,c diamide <-> adenosylcob(III)yrinate a,c-diamide + triphosphate(4-) in the intracellular. ATP:cob(I)yrinic acid-a,c-diamide Cobeta-adenosyltransferase (EC 2.5.1.17), encoded by MMAB. KEGG R05220.
- H(+) + cob(I)inamide + ATP <-> triphosphate(4-) + adenosylcobinamide in the intracellular. ATP:cobinamide Cobeta-adenosyltransferase (EC 2.5.1.17), encoded by MMAB. KEGG R07268.

Genes: ALAS1, ALAS2, CPOX, GUSB, LOC101087059, LOC101087662, LOC101098790, UGT1A1, UGT1A3, BLVRA, BLVRB, HCCS, COX10, FECH, CPHL1, FTL, FTH1, PPOX, UROD, UROS, HMBS, ALAD, EPRS1, EARS2, MMAB, COX15, HMOX1, HMOX2